bg11-EX_photon_e:478.046-treatment_10h_45Context_Model (extrevaro/e-merlin): Methionine Metabolism
Organism: an organism or community that the file does not name
5 reactions and 3 genes.
The model file names no subsystems; reactions are grouped by the subsystem or pathway that their identifiers have in BiGG, VMH, KEGG or MetaCyc, so a group may be only a fragment of its pathway.

reaction | equation | compartment | EC | gene rule | PMID
Adenosylhomocysteinase | H2O + S-Adenosyl-L-homocysteine => Adenosine + L-Homocysteine | cytosol | 3.3.1.1 | SGL_RS09665 | -
Methionine synthase | L-Homocysteine + 5-Methyltetrahydrofolate => H+ + L-Methionine + 5,6,7,8-Tetrahydrofolate | cytosol | 2.1.1.13 | SGL_RS14710 | -
Methionine adenosyltransferase | H2O + ATP C10H12N5O13P3 + L-Methionine => Diphosphate + Phosphate + S-Adenosyl-L-methionine | cytosol | 2.5.1.6 | SGL_RS03470 | -
Homoserine O trans acetylase | Acetyl-CoA + L-Homoserine => CoA + O Acetyl L homoserine C6H11NO4 | cytosol | 2.3.1.31 | - | -
O acetylhomoserine  thiol  lyase | Hydrogen sulfide + O Acetyl L homoserine C6H11NO4 => H+ + Acetate + L-Homocysteine | cytosol | 2.5.1.49 | - | -